One subsystem of Limosilactobacillus_ingluviei_MAG_01_testmultiplegenomes (TheMEMOLab/SalmonMicrobialGenomeAtlas_SMGA), a genome-scale metabolic model of Limosilactobacillus ingluviei: 95 reactions and 43 genes.
The model file names no subsystems; reactions are grouped by the subsystem or pathway that their identifiers have in BiGG, VMH, KEGG or MetaCyc, so a group may be only a fragment of its pathway.

reaction | equation | compartment | EC | gene rule | PMID
trehalose transport via PEP Pyr PTS | Trehalose [extracellular space] + Phosphoenolpyruvate [cytosol] <=> Pyruvate [cytosol] + Alpha,alpha'-Trehalose 6-phosphate [cytosol] | several | - | Limosilactobacillus_ingluviei_MAG_01__testmultiplegenomes.RAST.CDS.1035 or Limosilactobacillus_ingluviei_MAG_01__testmultiplegenomes.RAST.CDS.1035 or Limosilactobacillus_ingluviei_MAG_01__testmultiplegenomes.RAST.CDS.1035 or Limosilactobacillus_ingluviei_MAG_01__testmultiplegenomes.RAST.CDS.521 | -
N Acetyl D glucosamine transport via PEP Pyr PTS | N-Acetyl-D-glucosamine [extracellular space] + Phosphoenolpyruvate [cytosol] <=> Pyruvate [cytosol] + N-Acetyl-D-glucosamine 6-phosphate [cytosol] | several | - | Limosilactobacillus_ingluviei_MAG_01__testmultiplegenomes.RAST.CDS.521 | -
arbutin transport via PEP Pyr PTS | Arbutin [extracellular space] + Phosphoenolpyruvate [cytosol] <=> Pyruvate [cytosol] + Arbutin 6-phosphate [cytosol] | several | - | Limosilactobacillus_ingluviei_MAG_01__testmultiplegenomes.RAST.CDS.521 | -
D fructose transport via PEP Pyr PTS | D-Fructose [extracellular space] + Phosphoenolpyruvate [cytosol] <=> Pyruvate [cytosol] + D-Fructose 1-phosphate [cytosol] | several | - | Limosilactobacillus_ingluviei_MAG_01__testmultiplegenomes.RAST.CDS.521 | -
Galactitol transport via PEP Pyr PTS | Galactitol [extracellular space] + Phosphoenolpyruvate [cytosol] <=> Pyruvate [cytosol] + Galactitol 1-phosphate [cytosol] | several | - | Limosilactobacillus_ingluviei_MAG_01__testmultiplegenomes.RAST.CDS.521 | -
D glucosamine transport via PEP Pyr PTS | D-Glucosamine [extracellular space] + Phosphoenolpyruvate [cytosol] <=> Pyruvate [cytosol] + D-Glucosamine 6-phosphate [cytosol] | several | - | Limosilactobacillus_ingluviei_MAG_01__testmultiplegenomes.RAST.CDS.521 | -
maltose transport via PEP Pyr PTS | Maltose [extracellular space] + Phosphoenolpyruvate [cytosol] <=> Pyruvate [cytosol] + Maltose 6'-phosphate [cytosol] | several | - | Limosilactobacillus_ingluviei_MAG_01__testmultiplegenomes.RAST.CDS.521 | -
D mannose transport via PEP Pyr PTS | D-Mannose [extracellular space] + Phosphoenolpyruvate [cytosol] <=> Pyruvate [cytosol] + D-Mannose 6-phosphate [cytosol] | several | - | Limosilactobacillus_ingluviei_MAG_01__testmultiplegenomes.RAST.CDS.939 or Limosilactobacillus_ingluviei_MAG_01__testmultiplegenomes.RAST.CDS.521 or Limosilactobacillus_ingluviei_MAG_01__testmultiplegenomes.RAST.CDS.941 or Limosilactobacillus_ingluviei_MAG_01__testmultiplegenomes.RAST.CDS.941 or Limosilactobacillus_ingluviei_MAG_01__testmultiplegenomes.RAST.CDS.940 | -
mannitol transport via PEP Pyr PTS | D-Mannitol [extracellular space] + Phosphoenolpyruvate [cytosol] <=> Pyruvate [cytosol] + D-Mannitol 1-phosphate [cytosol] | several | - | Limosilactobacillus_ingluviei_MAG_01__testmultiplegenomes.RAST.CDS.521 | -
salicin transport via PEP Pyr PTS | Salicin [extracellular space] + Phosphoenolpyruvate [cytosol] <=> Pyruvate [cytosol] + salc6p [cytosol] | several | - | Limosilactobacillus_ingluviei_MAG_01__testmultiplegenomes.RAST.CDS.521 | -
sucrose transport via PEP Pyr PTS | Sucrose [extracellular space] + Phosphoenolpyruvate [cytosol] <=> Pyruvate [cytosol] + Sucrose 6-phosphate [cytosol] | several | - | Limosilactobacillus_ingluviei_MAG_01__testmultiplegenomes.RAST.CDS.163 or Limosilactobacillus_ingluviei_MAG_01__testmultiplegenomes.RAST.CDS.163 or Limosilactobacillus_ingluviei_MAG_01__testmultiplegenomes.RAST.CDS.521 or Limosilactobacillus_ingluviei_MAG_01__testmultiplegenomes.RAST.CDS.163 | -
D sorbitol transport via PEP Pyr PTS periplasm | D-Sorbitol [extracellular space] + Phosphoenolpyruvate [cytosol] <=> Pyruvate [cytosol] + D-Sorbitol 6-phosphate [cytosol] | several | - | Limosilactobacillus_ingluviei_MAG_01__testmultiplegenomes.RAST.CDS.521 | -
phosphate transporting ATPase | ATP [cytosol] + H2O [cytosol] + Phosphate [extracellular space] => H+ [cytosol] + ADP [cytosol] + 2 Phosphate [cytosol] | several | 3.6.3.27, 3.A.1.7.-, 7.3.2.1 | Limosilactobacillus_ingluviei_MAG_01__testmultiplegenomes.RAST.CDS.759 or Limosilactobacillus_ingluviei_MAG_01__testmultiplegenomes.RAST.CDS.758 or Limosilactobacillus_ingluviei_MAG_01__testmultiplegenomes.RAST.CDS.756 or (Limosilactobacillus_ingluviei_MAG_01__testmultiplegenomes.RAST.CDS.903 or Limosilactobacillus_ingluviei_MAG_01__testmultiplegenomes.RAST.CDS.381) or Limosilactobacillus_ingluviei_MAG_01__testmultiplegenomes.RAST.CDS.757 | -
Heme transport via ABC system | ATP [cytosol] + H2O [cytosol] + Protoheme [extracellular space] <=> H+ [cytosol] + ADP [cytosol] + Phosphate [cytosol] + Protoheme [cytosol] | several | - | unknown gene | -
zinc transport via ABC system | ATP [cytosol] + H2O [cytosol] + Zinc [extracellular space] => H+ [cytosol] + ADP [cytosol] + Phosphate [cytosol] + Zinc [cytosol] | several | 3.A.1.15.-, 7.2.2.s | Limosilactobacillus_ingluviei_MAG_01__testmultiplegenomes.RAST.CDS.60 or Limosilactobacillus_ingluviei_MAG_01__testmultiplegenomes.RAST.CDS.62 or Limosilactobacillus_ingluviei_MAG_01__testmultiplegenomes.RAST.CDS.61 | -
thiamine transport via ABC system | ATP [cytosol] + H2O [cytosol] + Thiamin [extracellular space] => H+ [cytosol] + ADP [cytosol] + Phosphate [cytosol] + Thiamin [cytosol] | several | 7.6.2.p | Limosilactobacillus_ingluviei_MAG_01__testmultiplegenomes.RAST.CDS.948 or Limosilactobacillus_ingluviei_MAG_01__testmultiplegenomes.RAST.CDS.947 | -
Thiamine transporter | H+ [extracellular space] + Thiamin [extracellular space] <=> H+ [cytosol] + Thiamin [cytosol] | several | - | unknown gene | -
ATP phosphohydrolase ferric ion transporting | ATP [cytosol] + H2O [cytosol] + Iron (Fe3+) [extracellular space] => H+ [cytosol] + ADP [cytosol] + Phosphate [cytosol] + Iron (Fe3+) [cytosol] | several | 3.6.3.30, 7.2.2.e | unknown gene | -
Uracil permease | H+ [extracellular space] + Uracil [extracellular space] <=> H+ [cytosol] + Uracil [cytosol] | several | 2.A.40.-.- | Limosilactobacillus_ingluviei_MAG_01__testmultiplegenomes.RAST.CDS.469 or Limosilactobacillus_ingluviei_MAG_01__testmultiplegenomes.RAST.CDS.469 | -
TRANS RXN 206ce | H+ [extracellular space] + Xanthine [extracellular space] <=> H+ [cytosol] + Xanthine [cytosol] | several | 2.A.40.-.- | Limosilactobacillus_ingluviei_MAG_01__testmultiplegenomes.RAST.CDS.845 | -
TRANS RXN 187ce | Potassium [extracellular space] <=> Potassium [cytosol] | several | 1.A.1.-.- | Limosilactobacillus_ingluviei_MAG_01__testmultiplegenomes.RAST.CDS.879 | -
TRANS RXNBWI 115525cemaizeexpNA plus | 2 H+ [cytosol] + Sodium [extracellular space] <=> 2 H+ [extracellular space] + Sodium [cytosol] | several | - | (Limosilactobacillus_ingluviei_MAG_01__testmultiplegenomes.RAST.CDS.4 or Limosilactobacillus_ingluviei_MAG_01__testmultiplegenomes.RAST.CDS.945) or (Limosilactobacillus_ingluviei_MAG_01__testmultiplegenomes.RAST.CDS.945 or Limosilactobacillus_ingluviei_MAG_01__testmultiplegenomes.RAST.CDS.4) or Limosilactobacillus_ingluviei_MAG_01__testmultiplegenomes.RAST.CDS.271 or Limosilactobacillus_ingluviei_MAG_01__testmultiplegenomes.RAST.CDS.24 or Limosilactobacillus_ingluviei_MAG_01__testmultiplegenomes.RAST.CDS.30 | -
TRANS RXNBWI 115637cemaizeexpL ASPARTATE | L-Aspartate [extracellular space] + H+ [extracellular space] <=> H+ [cytosol] + L-Aspartate [cytosol] | several | - | unknown gene | -
D glucose transport via PEP Pyr PTS | D-Glucose [extracellular space] + Phosphoenolpyruvate [cytosol] => Pyruvate [cytosol] + D-Glucose 6-phosphate [cytosol] | several | - | Limosilactobacillus_ingluviei_MAG_01__testmultiplegenomes.RAST.CDS.521 or (Limosilactobacillus_ingluviei_MAG_01__testmultiplegenomes.RAST.CDS.1130 or Limosilactobacillus_ingluviei_MAG_01__testmultiplegenomes.RAST.CDS.522) | -
TRANS RXNBWI 115637cemaizeexpLEU | H+ [extracellular space] + L-Leucine [extracellular space] <=> H+ [cytosol] + L-Leucine [cytosol] | several | - | unknown gene | -
TRANS RXNBWI 115637cemaizeexpILE | H+ [extracellular space] + L-Isoleucine [extracellular space] <=> H+ [cytosol] + L-Isoleucine [cytosol] | several | - | unknown gene | -
folate transport via proton simport | Folate [extracellular space] + H+ [extracellular space] <=> H+ [cytosol] + Folate [cytosol] | several | - | unknown gene | -
TRANS RXNBWI 115637cemaizeexpGLT | L-Glutamate [extracellular space] + H+ [extracellular space] <=> H+ [cytosol] + L-Glutamate [cytosol] | several | - | unknown gene | -
TRANS RXNBWI 115637cemaizeexpHIS | H+ [extracellular space] + L-Histidine [extracellular space] <=> H+ [cytosol] + L-Histidine [cytosol] | several | - | unknown gene | -
TRANS RXNBWI 115637cemaizeexpTHR | H+ [extracellular space] + L-Threonine [extracellular space] <=> H+ [cytosol] + L-Threonine [cytosol] | several | - | unknown gene | -
TRANS RXNBWI 115637cemaizeexpTYR | H+ [extracellular space] + L-Tyrosine [extracellular space] <=> H+ [cytosol] + L-Tyrosine [cytosol] | several | 2.A.3.1.- | unknown gene | -
TRANS RXNBWI 115637cemaizeexpARG | L-Arginine [extracellular space] + H+ [extracellular space] <=> H+ [cytosol] + L-Arginine [cytosol] | several | - | unknown gene | -
arginineornithine antiporter periplasm | L-Arginine [extracellular space] + Ornithine [cytosol] <=> Ornithine [extracellular space] + L-Arginine [cytosol] | several | - | Limosilactobacillus_ingluviei_MAG_01__testmultiplegenomes.RAST.CDS.238 or Limosilactobacillus_ingluviei_MAG_01__testmultiplegenomes.RAST.CDS.1127 or Limosilactobacillus_ingluviei_MAG_01__testmultiplegenomes.RAST.CDS.490 | -
TRANS RXNBWI 115637cemaizeexpPHE | H+ [extracellular space] + L-Phenylalanine [extracellular space] <=> H+ [cytosol] + L-Phenylalanine [cytosol] | several | 2.A.3.1.- | unknown gene | -
TRANS RXNBWI 115637cemaizeexpSER | H+ [extracellular space] + L-Serine [extracellular space] <=> H+ [cytosol] + L-Serine [cytosol] | several | 2.A.42.-.- | Limosilactobacillus_ingluviei_MAG_01__testmultiplegenomes.RAST.CDS.754 | -
Pantothenate reversible transport via proton symport | H+ [extracellular space] + pnto_R [extracellular space] <=> H+ [cytosol] + pnto_R [cytosol] | several | - | unknown gene | -
Nicotinate transport Plasma membrane | Nicotinate [extracellular space] <=> Nicotinate [cytosol] | several | - | unknown gene | -
Transport of deoxyadenosine extracellular | Deoxyadenosine [extracellular space] + H+ [extracellular space] => H+ [cytosol] + Deoxyadenosine [cytosol] | several | - | unknown gene | -
TRANS RXNBWI 115401cemaizeexpOH | H2O [extracellular space] <=> H2O [cytosol] | several | - | unknown gene | -
CO2 transporter via diffusion | CO2 [extracellular space] <=> CO2 [cytosol] | several | - | unknown gene | -
TRANS RXNAVI 26568ce | O2 [extracellular space] => O2 [cytosol] | several | - | unknown gene | -
acetate reversible transport via proton symport | H+ [cytosol] + Acetate [cytosol] => Acetate [extracellular space] + H+ [extracellular space] | several | 2.A.1.13.- | unknown gene | -
D alanine transport via proton symport | D-Alanine [extracellular space] + H+ [extracellular space] <=> H+ [cytosol] + D-Alanine [cytosol] | several | 2.A.3.1.- | Limosilactobacillus_ingluviei_MAG_01__testmultiplegenomes.RAST.CDS.754 or Limosilactobacillus_ingluviei_MAG_01__testmultiplegenomes.RAST.CDS.754 | -
TRANS RXNBWI 115637cemaizeexpL ALPHA ALANINE | L-Alanine [extracellular space] + H+ [extracellular space] <=> H+ [cytosol] + L-Alanine [cytosol] | several | - | unknown gene | -
Transport of arabinose low affinity extracellular | D Arabinose [extracellular space] => D Arabinose [cytosol] | several | - | unknown gene | -
TRANS RXNBWI 115637cemaizeexpASN | L-Asparagine [extracellular space] + H+ [extracellular space] <=> H+ [cytosol] + L-Asparagine [cytosol] | several | - | unknown gene | -
calcium transport inout via proton antiporter | H+ [cytosol] + Calcium [extracellular space] => H+ [extracellular space] + Calcium [cytosol] | several | 2.A.19.-.- | unknown gene | -
Cadmium translocating P type ATPase | ATP [cytosol] + H2O [cytosol] + Cadmium [cytosol] => H+ [cytosol] + ADP [cytosol] + Phosphate [cytosol] + Cadmium [extracellular space] | several | 3.6.3.3, 3.6.3.46, 3.A.3.-.- | Limosilactobacillus_ingluviei_MAG_01__testmultiplegenomes.RAST.CDS.999 or Limosilactobacillus_ingluviei_MAG_01__testmultiplegenomes.RAST.CDS.1117 or Limosilactobacillus_ingluviei_MAG_01__testmultiplegenomes.RAST.CDS.969 | -
D gluconate transport via proton symport reversible | D-Gluconate [extracellular space] + H+ [extracellular space] <=> H+ [cytosol] + D-Gluconate [cytosol] | several | - | Limosilactobacillus_ingluviei_MAG_01__testmultiplegenomes.RAST.CDS.1088 | -
TRANS RXNBWI 115637cemaizeexpGLY | Glycine [extracellular space] + H+ [extracellular space] <=> H+ [cytosol] + Glycine [cytosol] | several | 2.A.3.1.- | Limosilactobacillus_ingluviei_MAG_01__testmultiplegenomes.RAST.CDS.754 | -
manganese transport in via proton symport | H+ [extracellular space] + Manganese [extracellular space] => H+ [cytosol] + Manganese [cytosol] | several | 2.A.55.-.- | unknown gene | -
TRANS RXNBWI 115637cemaizeexpPRO | H+ [extracellular space] + L-Proline [extracellular space] <=> H+ [cytosol] + L-Proline [cytosol] | several | - | unknown gene | -
riboflavin transport in via proton symport | H+ [extracellular space] + Riboflavin [extracellular space] <=> H+ [cytosol] + Riboflavin [cytosol] | several | - | unknown gene | -
D serine transport via proton symport | H+ [extracellular space] + D-Serine [extracellular space] <=> H+ [cytosol] + D-Serine [cytosol] | several | 2.A.3.1.- | Limosilactobacillus_ingluviei_MAG_01__testmultiplegenomes.RAST.CDS.754 | -
sulfate transport in via proton symport | H+ [extracellular space] + Sulfate [extracellular space] => H+ [cytosol] + Sulfate [cytosol] | several | 2.A.53.-.- | unknown gene | -
spermidine transport in via proton antiport | H+ [extracellular space] + Spermidine [cytosol] <=> H+ [cytosol] + Spermidine [extracellular space] | several | - | unknown gene | -
TRANS RXNBWI 115637cemaizeexpTRP | H+ [extracellular space] + L-Tryptophan [extracellular space] <=> H+ [cytosol] + L-Tryptophan [cytosol] | several | 2.A.3.1.- | unknown gene | -
TRANS RXNBWI 115637cemaizeexpVAL | H+ [extracellular space] + L-Valine [extracellular space] <=> H+ [cytosol] + L-Valine [cytosol] | several | - | unknown gene | -
Transport of putrescine extracellular | H+ [extracellular space] + Putrescine [extracellular space] <=> H+ [cytosol] + Putrescine [cytosol] | several | - | unknown gene | -
1 2 diacylglycerol transport via flipping periplasm to cytoplasm n C18 0 | 1,2-Diacyl-sn-glycerol (dioctadecanoyl, n-C18:0) [extracellular space] => 1,2-Diacyl-sn-glycerol (dioctadecanoyl, n-C18:0) [cytosol] | several | - | unknown gene | -
ABC 5 RXNcp | ATP [cytosol] + H2O [cytosol] + Cob(I)alamin [extracellular space] <=> H+ [cytosol] + ADP [cytosol] + Phosphate [cytosol] + Cob(I)alamin [cytosol] | several | 3.6.3.33 | unknown gene | -
Chlorideproton antiport | H+ [extracellular space] + 2 Chloride [cytosol] => H+ [cytosol] + 2 Chloride [extracellular space] | several | - | Limosilactobacillus_ingluviei_MAG_01__testmultiplegenomes.RAST.CDS.256 | -
chloride Cl 1 transport via diffusion extracellular to periplasm | Chloride [cytosol] <=> Chloride [extracellular space] | several | - | Limosilactobacillus_ingluviei_MAG_01__testmultiplegenomes.RAST.CDS.147 or Limosilactobacillus_ingluviei_MAG_01__testmultiplegenomes.RAST.CDS.147 | -
cobalt Co plus 2 transport out via proton antiport periplasm | H+ [cytosol] + Co2+ [extracellular space] => H+ [extracellular space] + Co2+ [cytosol] | several | - | unknown gene | -
cytochrome oxidase bd menaquinol 8 2 protons periplasm | 2 H+ [cytosol] + 0.5 O2 [cytosol] + Menaquinol 8 [cytosol] => H2O [cytosol] + 2 H+ [extracellular space] + Menaquinone 8 [cytosol] | several | - | Limosilactobacillus_ingluviei_MAG_01__testmultiplegenomes.RAST.CDS.200 or Limosilactobacillus_ingluviei_MAG_01__testmultiplegenomes.RAST.CDS.199 | -
Fatty acid dodecanoate transport via facilitated irreversible diffusion extracellular to periplasm | Dodecanoate (n-C12:0) [extracellular space] => Dodecanoate (n-C12:0) [cytosol] | several | - | unknown gene | -
iron II transport via diffusion extracellular to periplasm | Fe2+ [cytosol] <=> Fe2+ [extracellular space] | several | - | Limosilactobacillus_ingluviei_MAG_01__testmultiplegenomes.RAST.CDS.1072 or Limosilactobacillus_ingluviei_MAG_01__testmultiplegenomes.RAST.CDS.324 | -
GTP transport via diffusion extracellular to periplasm | GTP [extracellular space] => GTP [cytosol] | several | - | unknown gene | -
hydrogen transport via diffusion extracellular to periplasm | Hydrogen [cytosol] <=> Hydrogen [extracellular space] | several | - | unknown gene | -
Mercury Hg plus 2 ABC transporter periplasm | ATP [cytosol] + H2O [cytosol] + Mercury charged 2 [cytosol] => H+ [cytosol] + ADP [cytosol] + Phosphate [cytosol] + Mercury charged 2 [extracellular space] | several | - | Limosilactobacillus_ingluviei_MAG_01__testmultiplegenomes.RAST.CDS.1117 or Limosilactobacillus_ingluviei_MAG_01__testmultiplegenomes.RAST.CDS.999 or Limosilactobacillus_ingluviei_MAG_01__testmultiplegenomes.RAST.CDS.969 | -
hydrogenase ubiquinone 8 2 protons periplasm | 2 H+ [cytosol] + Hydrogen [cytosol] + Ubiquinone-8 [cytosol] => 2 H+ [extracellular space] + Ubiquinol-8 [cytosol] | several | 1.18.99.1 | Limosilactobacillus_ingluviei_MAG_01__testmultiplegenomes.RAST.CDS.199 | -
Mg2 plus importing ATPase | ATP [cytosol] + H2O [cytosol] + Magnesium [extracellular space] => H+ [cytosol] + ADP [cytosol] + Phosphate [cytosol] + Magnesium [cytosol] | several | 3.6.3.2, 7.2.2.m | unknown gene | -
TRANS RXNBWI 115637cemaizeexpMET | H+ [extracellular space] + L-Methionine [extracellular space] <=> H+ [cytosol] + L-Methionine [cytosol] | several | - | unknown gene | -
TRANS RXNBWI 115637cemaizeexpGLN | L-Glutamine [extracellular space] + H+ [extracellular space] <=> H+ [cytosol] + L-Glutamine [cytosol] | several | - | unknown gene | -
TRANS RXNAVI 26378cebrachyexpTTP | DTTP [extracellular space] => DTTP [cytosol] | several | - | unknown gene | -
TRANS RXNBWI 115637cemaizeexpCYS | L-Cysteine [extracellular space] + H+ [extracellular space] <=> H+ [cytosol] + L-Cysteine [cytosol] | several | - | unknown gene | -
Biotin uptake | Biotin [extracellular space] + H+ [extracellular space] <=> H+ [cytosol] + Biotin [cytosol] | several | - | unknown gene | -
S adenosylmethionine permease SAM3 | S-Adenosyl-L-methionine [extracellular space] + H+ [extracellular space] <=> H+ [cytosol] + S-Adenosyl-L-methionine [cytosol] | several | - | unknown gene | -
GABA specific permease | 5-Amino-4-oxopentanoate [extracellular space] + H+ [extracellular space] => H+ [cytosol] + 5-Amino-4-oxopentanoate [cytosol] | several | - | unknown gene | -
cytochrome oxidase bo3 ubiquinol 8 25 protons | 2.5 H+ [cytosol] + 0.5 O2 [cytosol] + Ubiquinol-8 [cytosol] => H2O [cytosol] + 2.5 H+ [extracellular space] + Ubiquinone-8 [cytosol] | several | - | Limosilactobacillus_ingluviei_MAG_01__testmultiplegenomes.RAST.CDS.200 and Limosilactobacillus_ingluviei_MAG_01__testmultiplegenomes.RAST.CDS.199 | -
NADH dehydrogenase demethylmenaquinone 8 28 protons | 2.8 H+ [extracellular space] + NAD+ [cytosol] + 2-Demethylmenaquinol 8 [cytosol] => 3.8 H+ [cytosol] + NADH [cytosol] + 2-Demethylmenaquinone 8 [cytosol] | several | 1.6.5.3 | unknown gene | -
Tetradecanoate transport via proton symport | H+ [extracellular space] + Tetradecanoate (n-C14:0) [extracellular space] => H+ [cytosol] + Tetradecanoate (n-C14:0) [cytosol] | several | - | unknown gene | -
Lead Pb plus 2 ABC transporter | ATP [cytosol] + H2O [cytosol] + Pb [cytosol] => H+ [cytosol] + ADP [cytosol] + Phosphate [cytosol] + Pb [extracellular space] | several | - | Limosilactobacillus_ingluviei_MAG_01__testmultiplegenomes.RAST.CDS.969 or Limosilactobacillus_ingluviei_MAG_01__testmultiplegenomes.RAST.CDS.999 or Limosilactobacillus_ingluviei_MAG_01__testmultiplegenomes.RAST.CDS.1117 | -
Methane Transport | Methane [extracellular space] <=> Methane [cytosol] | several | - | unknown gene | -
Methanol diffusion | Methanol [extracellular space] <=> Methanol [cytosol] | several | - | unknown gene | -
CoA transporter | CoA [extracellular space] => CoA [cytosol] | several | - | unknown gene | -
Pyridoxal transport | Pyridoxal [extracellular space] <=> Pyridoxal [cytosol] | several | - | unknown gene | -
S Adenosyl L homocysteine transporter | S-Ribosyl-L-homocysteine [cytosol] => S-Ribosyl-L-homocysteine [extracellular space] | several | - | unknown gene | -
L lysine transport out via proton antiport reversible | H+ [extracellular space] + L-Lysine [cytosol] => H+ [cytosol] + L-Lysine [extracellular space] | several | - | unknown gene | -
TRANS RXN 58cp | H+ [extracellular space] + L-Lysine [extracellular space] <=> H+ [cytosol] + L-Lysine [cytosol] | several | - | Limosilactobacillus_ingluviei_MAG_01__testmultiplegenomes.RAST.CDS.431 or Limosilactobacillus_ingluviei_MAG_01__testmultiplegenomes.RAST.CDS.144 | -
Copper transporting ATPase | ATP [cytosol] + H2O [cytosol] + Copper [cytosol] => H+ [cytosol] + ADP [cytosol] + Phosphate [cytosol] + Copper [extracellular space] | several | 3.6.3.-, 3.6.3.4, 3.A.3.-.- | Limosilactobacillus_ingluviei_MAG_01__testmultiplegenomes.RAST.CDS.969 or Limosilactobacillus_ingluviei_MAG_01__testmultiplegenomes.RAST.CDS.999 or Limosilactobacillus_ingluviei_MAG_01__testmultiplegenomes.RAST.CDS.1117 | -
Copper transport via ABC system | ATP [cytosol] + H2O [cytosol] + Copper [extracellular space] => H+ [cytosol] + ADP [cytosol] + Phosphate [cytosol] + Copper [cytosol] | several | - | Limosilactobacillus_ingluviei_MAG_01__testmultiplegenomes.RAST.CDS.1117 or Limosilactobacillus_ingluviei_MAG_01__testmultiplegenomes.RAST.CDS.999 or Limosilactobacillus_ingluviei_MAG_01__testmultiplegenomes.RAST.CDS.969 | -
cytochrome c reductase ubiquinol 2 protons | Ubiquinol-8 [cytosol] + 2 cytcox [cytosol] => 2 H+ [extracellular space] + Ubiquinone-8 [cytosol] + 2 cytcr [cytosol] | several | - | unknown gene | -
cytochrome c oxidase 2 protons translocated | 6 H+ [cytosol] + 0.5 O2 [cytosol] + cytcr [cytosol] => H2O [cytosol] + 4 H+ [extracellular space] + cytcox [cytosol] | several | - | unknown gene | -
R_sul00010 | 3 H+ [cytosol] + Formate [cytosol] + 2 cytcox [cytosol] => H+ [extracellular space] + CO2 [cytosol] + 2 cytcr [cytosol] | several | - | unknown gene | -

Subsystem: Transport